Path2Models BMID000000142427: Zeatin biosynthesis
Organism: Azotobacter vinelandii CA
1 reaction and 1 gene.
The model assigns no subsystems; reactions are grouped by the KEGG pathway of their KEGG reaction, so a group may be only a fragment of its pathway. Arrows are two-way because the pipeline did not curate directions.

1. delta2-isopentenyl-diphosphate:tRNA isopentenyltransferase (MNXR59223_i), EC 2.5.1.75, 2.5.1.8
   Dimethylallyl diphosphate + polynucleotide <-> diphosphate(3-) + tRNA containing 6-isopentenyladenosine  (intracellular)
   Genes: AvCA_07530